One subsystem of Path2Models BMID000000140975, a genome-scale metabolic model of Thermosynechococcus elongatus (strain BP-1): 19 reactions and 17 genes.
The model assigns no subsystems; reactions are grouped by the KEGG pathway of their KEGG reaction, so a group may be only a fragment of its pathway. Arrows are two-way because the pipeline did not curate directions.

1. cellobiose glucohydrolase, EC 3.2.1.21
   H2O + cellobiose <=> 2 beta-D-glucose  (intracellular)
   Genes: tll1043

2. 1,4-beta-D-Glucan glucohydrolase, EC 3.2.1.21
   H2O + Cellulose <=> beta-D-glucose + Cellulose  (intracellular)
   Genes: tll1043

3. D-Glucoside glucohydrolase, EC 3.2.1.21
   H2O + D-glucoside <=> a primary alcohol + alpha-D-glucose  (intracellular)
   Genes: tll1043

4. ATP:alpha-D-glucose 6-phosphotransferase, EC 2.7.1.1, 2.7.1.2
   H(+) + alpha-D-glucose 6-phosphate(2-) + ADP <=> ATP + alpha-D-glucose  (intracellular)
   Genes: tll1495 or tlr2355

5. maltose glucohydrolase, EC 3.2.1.20
   maltose + H2O <=> 2 alpha-D-glucose  (intracellular)
   Genes: tlr0708

6. alpha-D-Glucose 6-phosphate phosphohydrolase, EC 3.1.3.9
   H2O + alpha-D-glucose 6-phosphate(2-) <=> phosphate + alpha-D-glucose  (intracellular)
   Genes: tll1495 or tlr2355

7. UDP-glucose:D-fructose 2-alpha-D-glucosyltransferase, EC 2.4.1.13
   H(+) + sucrose + UDP <=> beta-D-fructofuranose + UDP-D-glucose(2-)  (intracellular)
   Genes: tlr1047

8. ATP:D-fructose 6-phosphotransferase, EC 2.7.1.1, 2.7.1.4
   H(+) + ADP + beta-D-fructofuranose 6-phosphate(2-) <=> beta-D-fructofuranose + ATP  (intracellular)
   Genes: tll1428

9. UDP-glucose:NAD+ 6-oxidoreductase, EC 1.1.1.22
   H2O + UDP-D-glucose(2-) + 2 NAD(+) <=> 3 H(+) + 2 NADH(2-) + UDP-alpha-D-glucuronate(3-)  (intracellular)
   Genes: tll0664

10. UDP-glucuronate 4-epimerase, EC 5.1.3.6
   UDP-alpha-D-galacturonate <=> UDP-alpha-D-glucuronate(3-)  (intracellular)
   Genes: tll1200

11. UDP-glucose:D-fructose-6-phosphate 2-alpha-D-glucosyltransferase, EC 2.4.1.14
   H(+) + sucrose 6(F)-phosphate(2-) + UDP <=> UDP-D-glucose(2-) + beta-D-fructofuranose 6-phosphate(2-)  (intracellular)
   Genes: tlr0582

12. alpha-D-Glucose 6-phosphate ketol-isomerase, EC 5.3.1.9
   beta-D-fructofuranose 6-phosphate(2-) <=> alpha-D-glucose 6-phosphate(2-)  (intracellular)
   Genes: tll0717

13. alpha-D-Glucose 1-phosphate 1,6-phosphomutase, EC 5.4.2.10, 5.4.2.2, 5.4.2.5, 5.4.2.6, 5.4.2.8
   alpha-D-glucose 6-phosphate(2-) <=> alpha-D-glucose 1-phosphate(2-)  (intracellular)
   Genes: tlr1976

14. ATP:alpha-D-glucose-1-phosphate adenylyltransferase, EC 2.7.7.27
   H(+) + ATP + alpha-D-glucose 1-phosphate(2-) <=> diphosphate(3-) + ADP-D-glucose  (intracellular)
   Genes: tlr1287

15. ADP-glucose:1,4-alpha-D-glucan 4-alpha-D-glucosyltransferase, EC 2.4.1.21
   linear maltodextrin + ADP <=> ADP-D-glucose + linear maltodextrin  (intracellular)
   Genes: tll0763

16. 1,4-alpha-D-Glucan:1,4-alpha-D-glucan 6-alpha-D-(1,4-alpha-D-glucano)-transferase, EC 2.4.1.18
   linear maltodextrin <=> starch  (intracellular)
   Genes: tll0578

17. 1,4-alpha-D-Glucan:orthophosphate alpha-D-glucosyltransferase, EC 2.4.1.1
   linear maltodextrin + alpha-D-glucose 1-phosphate(2-) <=> starch + phosphate  (intracellular)
   Genes: tll2079 or tlr0782

18. 1,4-alpha-D-Glucan:1,4-alpha-D-glucan 4-alpha-D-glycosyltransferase, EC 2.4.1.25
   maltose <=> D-glucopyranose + linear maltodextrin  (intracellular)
   Genes: tlr0708

19. beta-D-Glucose 1-phosphate 1,6-phosphomutase, EC 5.4.2.6
   beta-D-glucose 1-phosphate(2-) <=> beta-D-glucose 6-phosphate(2-)  (intracellular)
   Genes: tll0697

Subsystem: Starch and sucrose metabolism